EMBL GEMs Weissella cibaria CH2: Pyrimidine metabolism
Organism: Weissella cibaria CH2
3 reactions and 2 genes.
The model file names no subsystems; reactions are grouped by the subsystem or pathway that their identifiers have in BiGG, VMH, KEGG or MetaCyc, so a group may be only a fragment of its pathway.

1. DCMP deaminase (DCMPDA), EC 3.5.4.12
   DCMP + H+ + H2O ⇌ DUMP + Ammonium  (cytosol)
   Genes: AUC62_RS10845

2. ITP:cytidine 5'-phosphotransferase (ITCY), EC 2.7.1.48
   Cytidine + ITP → CMP + H+ + IDP  (cytosol)
   Genes: udk

3. Uridine kinase (ITP:Uridine) (URIK3), EC 2.7.1.48
   ITP + Uridine → H+ + IDP + UMP  (cytosol)
   Genes: udk